One subsystem of AGORA2 Escherichia coli KTE218, a genome-scale metabolic model of Escherichia coli KTE218, version 2.01: 31 reactions and 39 genes.

1. acyl-CoA dehydrogenase (Isobutiryl-CoA), EC 1.3.8.1
   2 isobutyryl-CoA(4-) + O2 → 2 2-Methylprop-2-enoyl-CoA + 2 Water  (cytosol)
   Genes: A17A_RS17565
   MetaNetX MNXR428

2. (2S)-alpha-Leucine 2,3-aminomutase
   L-leucine ⇌ (3R)-beta-Leucine  (cytosol)
   Genes: A17A_RS08115

3. dihydroxy-acid dehydratase (2,3-dihydroxy-3-methylbutanoate), EC 4.2.1.9
   (R)-2,3-Dihydroxy-3-methylbutanoate → 3-methyl-2-oxobutanoate + Water  (cytosol)
   Genes: 1181764.3.4848.peg
   MetaNetX MNXR68691

4. 3-methyl-2-oxobutanoate synthase, EC 2.3.3.13, 4.1.3.12
   3-Carboxy-3-hydroxy-4-methylpentanoate + Coenzyme A + proton ⇌ 3-methyl-2-oxobutanoate + Acetyl-CoA + Water  (cytosol)
   Genes: 1181764.3.948.peg
   MetaNetX MNXR3135

5. Valine Transaminase, EC 2.6.1.42, 2.6.1.6
   2-Oxoglutarate + L-valine ⇌ 3-methyl-2-oxobutanoate + L-glutamate  (cytosol)
   Genes: 1181764.3.4847_18.peg
   KEGG R01214; MetaNetX MNXR96230

6. Valine-pyruvate aminotransferase, reversible, EC 2.6.1.66
   Pyruvate + L-valine ⇌ 3-methyl-2-oxobutanoate + L-alanine  (cytosol)
   Genes: 1181764.3.4636.peg
   MetaNetX MNXR5342

7. Isoleucine Transaminase, EC 2.6.1.42
   2-Oxoglutarate + L-isoleucine ⇌ 3-methyl-2-oxopentanoate + L-glutamate  (cytosol)
   Genes: 1181764.3.4847_18.peg
   Rhea 24804; KEGG R02199; MetaNetX MNXR96228

8. 2-oxoisovalerate dehydrogenase (acylating; 3-methyl-2-oxopentanoate), EC 1.2.1.25
   3-methyl-2-oxopentanoate + Coenzyme A + Nicotinamide adenine dinucleotide → 2-methylbutanoyl-CoA(4-) + Carbon dioxide + Nicotinamide adenine dinucleotide - reduced  (cytosol)
   MetaNetX MNXR79602

9. (S)-2-methylbutanoyl-CoA:oxygen 2,3-oxidoreductase, EC 1.3.8.1
   2 2-methylbutanoyl-CoA(4-) + O2 → 2 2-methylcrotonoyl-CoA(4-) + 2 Water  (cytosol)
   Genes: A17A_RS17565
   MetaNetX MNXR79601

10. Leucine Transaminase, EC 2.6.1.42, 2.6.1.6, 2.6.1.67
   2-Oxoglutarate + L-leucine ⇌ 4-methyl-2-oxopentanoate + L-glutamate  (cytosol)
   Genes: 1181764.3.4847_18.peg
   Rhea 18324; KEGG R01090; MetaNetX MNXR96229

11. 2-oxoisovalerate dehydrogenase (acylating; 4-methyl-2-oxopentaoate), EC 1.2.1.25
   4-methyl-2-oxopentanoate + Coenzyme A + Nicotinamide adenine dinucleotide ⇌ Carbon dioxide + Isovaleryl-CoA + Nicotinamide adenine dinucleotide - reduced  (cytosol)
   MetaNetX MNXR3955

12. 3 hydroxyisobutyrate dehydrogenase, EC 1.1.1.31
   3-hydroxy-2-methylpropanoate + Nicotinamide adenine dinucleotide → 2-methyl-3-oxopropanoate + proton + Nicotinamide adenine dinucleotide - reduced  (cytosol)
   Genes: A17A_RS07770 or A17A_RS00055
   MetaNetX MNXR2960

13. (2R,3S)-3-methylmalate:NAD+ oxidoreductase
   D-erythro-3-Methylmalate + Nicotinamide adenine dinucleotide → 2-Oxobutanoate + Carbon dioxide + Nicotinamide adenine dinucleotide - reduced  (cytosol)
   Genes: 1181764.3.947.peg

14. (S)-2-Aceto-2-hydroxybutanoate pyruvate-lyase (carboxylating), EC 2.2.1.6
   2-Oxobutanoate + Hydroxy ethyl Thiamin diphosphate ⇌ (S)-2-Aceto-2-hydroxybutanoate + Thiamine diphosphate  (cytosol)
   Genes: 1181764.3.1173_7.peg or 1181764.3.4762_7.peg or 1181764.3.4763_6.peg or 1181764.3.4845_6.peg or 1181764.3.4846_7.peg or 1181764.3.952_6.peg or 1181764.3.953_7.peg
   MetaNetX MNXR79679

15. (S)-2-Aceto-2-hydroxybutanoate isomerase, EC 1.1.1.86, 5.4.99.3
   (S)-2-Aceto-2-hydroxybutanoate ⇌ (R)-3-Hydroxy-3-methyl-2-oxopentanoate  (cytosol)
   Genes: (WP_000024951.1 or A17A_RS00505) or (WP_000024951.1 or A17A_RS00505)
   MetaNetX MNXR76597

16. (R)-2,3-Dihydroxy-3-methylpentanoate:NADP+ oxidoreductase, EC 1.1.1.86
   (R)-2,3-Dihydroxy-3-methylpentanoate + Nicotinamide adenine dinucleotide phosphate ⇌ (R)-3-Hydroxy-3-methyl-2-oxopentanoate + proton + Nicotinamide adenine dinucleotide phosphate - reduced  (cytosol)
   Genes: (A17A_RS00505 or WP_000024951.1) or (A17A_RS00505 or WP_000024951.1)
   MetaNetX MNXR83171

17. ketol-acid reductoisomerase (2-Acetolactate), EC 1.1.1.86
   (S)-2-Aceto-2-hydroxybutanoate + proton + Nicotinamide adenine dinucleotide phosphate - reduced ⇌ (R)-2,3-Dihydroxy-3-methylpentanoate + Nicotinamide adenine dinucleotide phosphate  (cytosol)
   Genes: 1181764.3.4851.peg

18. Dihydroxy-acid dehydratase (2,3-dihydroxy-3-methylpentanoate), EC 4.2.1.9
   (R)-2,3-Dihydroxy-3-methylpentanoate → 3-methyl-2-oxopentanoate + Water  (cytosol)
   Genes: 1181764.3.4848.peg
   MetaNetX MNXR79704

19. pyruvatethiamin diphosphate acetaldehydetransferase, EC 2.2.1.6
   proton + Pyruvate + Thiamine diphosphate → Carbon dioxide + Hydroxy ethyl Thiamin diphosphate  (cytosol)
   Genes: ((A17A_RS00945 or A17A_RS00535 or A17A_RS18690) and (A17A_RS0123560 or WP_001252744.1 or A17A_RS18685 or A17A_RS00530 or A17A_RS00950 or A17A_RS0123565)) or A17A_RS18490 or (WP_000751634.1 or WP_000168476.1 or WP_001315617.1)
   MetaNetX MNXR73600

20. 2-Acetolactate pyruvate-lyase (carboxylating), EC 2.2.1.6
   (S)-2-Acetolactate + Thiamine diphosphate ⇌ Hydroxy ethyl Thiamin diphosphate + Pyruvate  (cytosol)
   Genes: 1181764.3.1173_7.peg or 1181764.3.4762_7.peg or 1181764.3.4763_6.peg or 1181764.3.4845_6.peg or 1181764.3.4846_7.peg or 1181764.3.952_6.peg or 1181764.3.953_7.peg
   MetaNetX MNXR70454

21. acetolactate synthase, EC 2.2.1.6
   proton + 2 Pyruvate → (S)-2-Acetolactate + Carbon dioxide  (cytosol)
   Genes: WP_001315617.1 or WP_000751634.1 or WP_000168476.1
   MetaNetX MNXR68259

22. (S)-2-Acetolactate isomerase, EC 5.4.99.3, 1.1.1.86
   (S)-2-Acetolactate ⇌ 2-Oxo-3-hydroxyisovalerate  (cytosol)
   Genes: 1181764.3.4851.peg
   MetaNetX MNXR74397

23. ketol-acid reductoisomerase (2,3-dihydroxy-3-methylbutanoate), EC 1.1.1.86
   (R)-2,3-Dihydroxy-3-methylbutanoate + Nicotinamide adenine dinucleotide phosphate ⇌ 2-Oxo-3-hydroxyisovalerate + proton + Nicotinamide adenine dinucleotide phosphate - reduced  (cytosol)
   Genes: 1181764.3.4851.peg
   MetaNetX MNXR74267

24. ketol-acid reductoisomerase (2,3-dihydroxy-3-methylbutanoate), EC 1.1.1.86
   (R)-2,3-Dihydroxy-3-methylbutanoate + Nicotinamide adenine dinucleotide phosphate ⇌ (S)-2-Acetolactate + proton + Nicotinamide adenine dinucleotide phosphate - reduced  (cytosol)
   Genes: 1181764.3.4851.peg
   MetaNetX MNXR69294

25. Lipoamide synthase, EC 1.2.4.1
   S-Acetyldihydrolipoamide + Thiamine diphosphate → Hydroxy ethyl Thiamin diphosphate + lipoamide  (cytosol)
   Genes: A17A_RS18490
   MetaNetX MNXR79609

26. 3-isopropylmalate dehydrogenase (EC 1.1.1.85)
   3-Carboxy-2-hydroxy-4-methylpentanoate + Nicotinamide adenine dinucleotide ⇌ 3-Carboxy-4-methyl-2-oxopentanoate + proton + Nicotinamide adenine dinucleotide - reduced  (cytosol)
   Genes: 1181764.3.947.peg
   MetaNetX MNXR3132

27. 2-Oxo-4-methyl-3-carboxypentanoate decarboxylation, EC 1.1.1.85
   3-Carboxy-4-methyl-2-oxopentanoate + proton → 4-methyl-2-oxopentanoate + Carbon dioxide  (cytosol)
   MetaNetX MNXR3962

28. 3-isopropylmalate dehydratase, EC 4.2.1.33
   3-Carboxy-2-hydroxy-4-methylpentanoate ⇌ 2-Isopropylmaleate + Water  (cytosol)
   Genes: 1181764.3.945_16.peg or 1181764.3.946_15.peg
   MetaNetX MNXR3134

29. 2-isopropylmalate hydratase, EC 4.2.1.33
   2-Isopropylmaleate + Water ⇌ 3-Carboxy-3-hydroxy-4-methylpentanoate  (cytosol)
   Genes: 1181764.3.945_16.peg or 1181764.3.946_15.peg
   MetaNetX MNXR3133

30. 2-Methylacetyl-CoA thiolase, EC 2.3.1.16
   2-methylacetoacetyl-CoA(4-) + Coenzyme A → Acetyl-CoA + Propanoyl-CoA  (cytosol)
   Genes: WP_000531944.1 or A17A_RS07765 or WP_000438745.1 or A17A_RS00060
   MetaNetX MNXR342

31. (2R,3S)-2-methylmalyl-CoA hydro-lyase (2-methylfumaryl-CoA-forming)
   L-erythro-3-Methylmalyl-CoA ⇌ Water + proton + Mesaconyl-CoA  (cytosol)
   Genes: A17A_RS07770 or A17A_RS00055 or WP_001059069.1

Genes: A17A_RS00505, WP_000024951.1, 1181764.3.948.peg, 1181764.3.1173_7.peg, 1181764.3.4762_7.peg, 1181764.3.4763_6.peg, 1181764.3.4845_6.peg, 1181764.3.4846_7.peg, 1181764.3.952_6.peg, 1181764.3.953_7.peg, WP_001315617.1, WP_000751634.1, WP_000168476.1, A17A_RS00945, A17A_RS00535, A17A_RS18690, A17A_RS0123560, WP_001252744.1, A17A_RS18685, A17A_RS00530, A17A_RS00950, A17A_RS0123565, A17A_RS18490, A17A_RS17565, 1181764.3.4851.peg, A17A_RS08115, 1181764.3.4848.peg, A17A_RS07770, A17A_RS00055, 1181764.3.4847_18.peg, 1181764.3.947.peg, 1181764.3.945_16.peg, 1181764.3.946_15.peg, WP_000531944.1, A17A_RS07765, WP_000438745.1, A17A_RS00060, WP_001059069.1, 1181764.3.4636.peg

Subsystem: Valine, leucine, and isoleucine metabolism